1496.5991.PATRIC.KEGGprot.bhi (csbl/cdifficile_diet_interactions): Cyanoamino acid metabolism
Organism: an organism or community that the file does not name
5 reactions and 5 genes.
The model file names no subsystems; reactions are grouped by the subsystem or pathway that their identifiers have in BiGG, VMH, KEGG or MetaCyc, so a group may be only a fragment of its pathway.
Identifiers like cdf:CD630_28420 are KEGG genes, often of other species, which seem to stand in for this genome's matching genes.

reaction | equation | compartment | EC | gene rule | PMID
rxn15410_c: alpha-Aminopropiononitrile aminohydrolase | alpha-Aminopropiononitrile + 2 H2O + H+ ⇌ D-Alanine + NH3 | cytosol | 3.5.5.1 | cdf:CD630_28420 or lrs:PX52LOC_04805 | -
rxn15274_c: gamma-Amino-gamma-cyanobutanoate aminohydrolase | 4-Amino-4-cyanobutanoic acid + 2 H2O ⇌ D-Glutamate + NH3 | cytosol | 3.5.5.1 | cdf:CD630_28420 or lrs:PX52LOC_04805 | -
rxn15343_c: (R)-Prunasin beta-D-glucohydrolase | H2O + (R)-Prunasin ⇌ Mandelonitrile + ALPHA-D-GLUCOSE | cytosol | 3.2.1.118 | now:GBF35_11770 or noa:BKM31_32915 | -
rxn15387_c: amygdalin beta-glucosidase | (R)-Prunasin + ALPHA-D-GLUCOSE ⇌ (R)-Amygdalin + H2O | cytosol | 3.2.1.117 | now:GBF35_11770 or noa:BKM31_32915 | -
rxn02791_c: (5-Glutamyl)-peptide:amino-acid 5-glutamyltransferase | L-3-Cyanoalanine + L-Glutamate ⇌ gamma-Glutamyl-beta-cyanoalanine + H2O | cytosol | 2.3.2.2 | cdf:CD630_15340 | -